Organism: Bos taurus
Category: Metabolic
Propagated by homology from PW034406

## Reactions and transport
1. NADH + Dihydroxyacetone phosphate + Hydrogen Ion => NAD + Glycerol 3-phosphate; catalyst: Glycerol-3-phosphate dehydrogenase [NAD(+)], cytoplasmic (GPD1)
2. Nonadecanoyl-CoA + Glycerol 3-phosphate => Coenzyme A + LPA(19:0/0:0); catalyst: Dihydroxyacetone phosphate acyltransferase (GNPAT)
3. Transport: LPA(19:0/0:0) [Mitochondrial Outer Membrane] => LPA(19:0/0:0) [Endoplasmic Reticulum Membrane]
4. Anteisopentacosanoyl-CoA + LPA(19:0/0:0) => Coenzyme A + PA(19:0/a-25:0); catalyst: 1-acyl-sn-glycerol-3-phosphate acyltransferase alpha (AGPAT1)
5. Water + PA(19:0/a-25:0) => DG(19:0/a-25:0/0:0) + Phosphate; catalyst: Lipin 1 (LPIN1)
6. DG(19:0/a-25:0/0:0) + Isotetracosanoyl-CoA => Coenzyme A + TG(19:0/a-25:0/i-24:0); catalyst: Diacylglycerol O-acyltransferase 1 (DGAT1)

## Linked pathways
Glycolysis via Dihydroxyacetone phosphate

## Proteins
Glycerol-3-phosphate dehydrogenase [NAD(+)], cytoplasmic (GPD1, Q5EA88); Dihydroxyacetone phosphate acyltransferase (GNPAT, A4IF87); Lipin 1 (LPIN1, E1BPE8); Diacylglycerol O-acyltransferase 1 (DGAT1, Q8MK44); 1-acyl-sn-glycerol-3-phosphate acyltransferase alpha (AGPAT1, Q95JH2)

## Metabolites
Anteisopentacosanoyl-CoA; Coenzyme A; DG(19:0/a-25:0/0:0); Dihydroxyacetone phosphate; Glycerol 3-phosphate; Hydrogen Ion; Isotetracosanoyl-CoA; LPA(19:0/0:0); NAD; NADH; Nonadecanoyl-CoA; PA(19:0/a-25:0); Phosphate; TG(19:0/a-25:0/i-24:0); Water

## Summary
A triglyceride (TG, triacylglycerol, TAG, or triacylglyceride) is an ester derived from glycerol and three fatty acids. Triglycerides are the main constituents of body fat in humans and other animals, as well as vegetable fat. They are also present in the blood to enable the bidirectional transference of adipose fat and blood glucose from the liver, and are a major component of human skin oils (Wikipedia). De novo biosynthesis of triglycerides is also known as the phosphatidic acid pathway, and it is mainly associated with the liver and adipose tissue. All membrane-localized enzymes are coloured dark green in the image. First, dihydroxyacetone phosphate (or glycerone phosphate) from glycolysis is used by the cytosolic enzyme glycerol-3-phosphate dehydrogenase [NAD(+)] to synthesize sn-glycerol 3-phosphate. Second, the mitochondrial outer membrane enzyme glycerol-3-phosphate acyltransferase esterifies an acyl-group to the sn-1 position of sn-glycerol 3-phosphate to form 1-acyl-sn-glycerol 3-phosphate (lysophosphatidic acid or LPA). The next three steps are localized to the endoplasmic reticulum membrane. The enzyme 1-acyl-sn-glycerol-3-phosphate acyltransferase converts LPA into phosphatidic acid (1,2-diacyl-sn-glycerol 3-phosphate) by esterifying an acyl-group to the sn-2 position of the glycerol backbone. Next, magnesium-dependent phosphatidate phosphatase catalyzes the conversion of phosphatidic acid into diacylglycerol. Last, the enzyme diacylglycerol O-acyltransferase synthesizes triacylglycerol from diacylglycerol and a fatty acyl-CoA.

Pathway: De Novo Triacylglycerol Biosynthesis TG(19:0/a-25:0/i-24:0) (SMP0109016, PW110059)